# Cardiolipin Biosynthesis CL(20:2(11Z,14Z)/14:0/22:6(4Z,7Z,10Z,13Z,16Z,19Z)/22:5(7Z,10Z,13Z,16Z,19Z)) (SMP0220608, PW222301)

Organism: Homo sapiens
Category: Metabolite Pathway / Metabolic

## Summary
Cardiolipin (CL) is an important component of the inner mitochondrial membrane where it constitutes about 20% of the total lipid composition. It is essential for the optimal function of numerous enzymes that are involved in mitochondrial energy metabolism (Wikipedia). Cardiolipin biosynthesis occurs mainly in the mitochondria, but there also exists an alternative synthesis route for CDP-diacylglycerol that takes place in the endoplasmic reticulum. This second route may supplement this pathway. All membrane-localized enzymes are coloured dark green in the image. First, dihydroxyacetone phosphate (or glycerone phosphate) from glycolysis is used by the cytosolic enzyme glycerol-3-phosphate dehydrogenase [NAD(+)] to synthesize sn-glycerol 3-phosphate. Second, the mitochondrial outer membrane enzyme glycerol-3-phosphate acyltransferase esterifies an acyl-group to the sn-1 position of sn-glycerol 3-phosphate to form 1-acyl-sn-glycerol 3-phosphate (lysophosphatidic acid or LPA). Third, the enzyme 1-acyl-sn-glycerol-3-phosphate acyltransferase converts LPA into phosphatidic acid (PA or 1,2-diacyl-sn-glycerol 3-phosphate) by esterifying an acyl-group to the sn-2 position of the glycerol backbone. PA is then transferred to the inner mitochondrial membrane to continue cardiolipin synthesis. Fourth, magnesium-dependent phosphatidate cytidylyltransferase catalyzes the conversion of PA into CDP-diacylglycerol. Fifth, CDP-diacylglycerol--glycerol-3-phosphate 3-phosphatidyltransferase synthesizes phosphatidylglycerophosphate (PGP). Sixth, phosphatidylglycerophosphatase and protein-tyrosine phosphatase dephosphorylates PGP to form phosphatidylglycerol (PG). Last, cardiolipin synthase catalyzes the synthesis of cardiolipin by transferring a phosphatidyl group from a second CDP-diacylglycerol to PG. It requires a divalent metal cation cofactor.

## Reactions among these elements
1. Dihydroxyacetone phosphate + NADH => Glycerol 3-phosphate + NAD; catalysed by Glycerol-3-phosphate dehydrogenase [NAD(+)], cytoplasmic (GPD1)
2. Eicosadienoyl-CoA + Glycerol 3-phosphate => Coenzyme A + LysoPA(20:2(11Z,14Z)/0:0); catalysed by Glycerol-3-phosphate acyltransferase (GPAM)

## Proteins
Glycerol-3-phosphate dehydrogenase [NAD(+)], cytoplasmic (GPD1, P21695); 1-Acyl-sn-glycerol-3-phosphate acyltransferase epsilon (AGPAT5, Q9NUQ2); Phosphatidate cytidylyltransferase 2 (CDS2, O95674); CDP-diacylglycerol--glycerol-3-phosphate 3-phosphatidyltransferase, mitochondrial (PGS1, Q32NB8); Phosphatidylglycerophosphatase and protein-tyrosine phosphatase 1 (PTPMT1, Q8WUK0); Cardiolipin synthase (CRLS1, Q9UJA2); Glycerol-3-phosphate acyltransferase

## Genes in the diagram
GPAM

## Metabolites
CDP-DG(22:6(4Z,7Z,10Z,13Z,16Z,19Z)/22:5(7Z,10Z,13Z,16Z,19Z)); Coenzyme A; Cytidine monophosphate; Cytidine triphosphate; Dihydroxyacetone phosphate; Eicosadienoyl-CoA; Glycerol 3-phosphate; Hydrogen Ion; LysoPA(20:2(11Z,14Z)/0:0); NAD; NADH; PA(20:2(11Z,14Z)/14:0); PG(16:0/16:0); Phosphate; Pyrophosphate; Tetradecanoyl-CoA ; Water

## References
PMID 16678169, PMID 21173190, PMID 22409430, PMID 18238778, PMID 24549054, PMID 7772607, PMID 14702039, PMID 17974005